One subsystem of KBase model GCF_000010985.1, a genome-scale metabolic model of Deferribacter desulfuricans SSM1: 22 reactions and 18 genes.
The model file names no subsystems; reactions are grouped by the subsystem or pathway that their identifiers have in BiGG, VMH, KEGG or MetaCyc, so a group may be only a fragment of its pathway.

1. N2-Acetyl-L-ornithine:2-oxoglutarate aminotransferase, EC 2.6.1.11
   2-Oxoglutarate + N-Acetylornithine <=> L-Glutamate + 2-Acetamido-5-oxopentanoate  (cytosol)
   Genes: DEFDS_RS08185

2. ATP:L-glutamate 5-phosphotransferase, EC 2.7.2.11
   ATP + L-Glutamate <=> ADP + L-Glutamyl 5-phosphate  (cytosol)
   Genes: DEFDS_RS06960

3. L-glutamate-5-semialdehyde:NADP+ 5-oxidoreductase (phosphorylating), EC 1.2.1.41
   NADPH + H+ + L-Glutamyl 5-phosphate => NADP + Phosphate + L-Glutamate5-semialdehyde  (cytosol)
   Genes: DEFDS_RS06955

4. L-glutamate 5-semialdehyde dehydratase (spontaneous)
   L-Glutamate5-semialdehyde => H2O + H+ + 1-Pyrroline-5-carboxylate  (cytosol)

5. Proline dehydrogenase, EC 1.5.99.8
   FAD + L-Proline <=> FADH2 + 1-Pyrroline-5-carboxylate  (cytosol)
   Genes: DEFDS_RS05365

6. L-Proline:NADP+ 5-oxidoreductase, EC 1.5.1.2
   NADP + L-Proline <=> NADPH + 2 H+ + 1-Pyrroline-5-carboxylate  (cytosol)
   Genes: DEFDS_RS06450

7. L-Proline:NAD+ 5-oxidoreductase, EC 1.5.1.2
   NAD + L-Proline <=> NADH + 2 H+ + 1-Pyrroline-5-carboxylate  (cytosol)
   Genes: DEFDS_RS06450

8. L-Glutamate 5-semialdehyde:NAD+ oxidoreductase, EC 1.2.1.88, 1.5.1.12
   H2O + NAD + L-Glutamate5-semialdehyde => NADH + L-Glutamate + 2 H+  (cytosol)
   Genes: DEFDS_RS05360

9. Acetyl-CoA:L-glutamate N-acetyltransferase, EC 2.3.1.1
   Acetyl-CoA + L-Glutamate => CoA + H+ + N-Acetyl-L-glutamate  (cytosol)
   Genes: DEFDS_RS05600 and DEFDS_RS10115

10. N2-Acetyl-L-ornithine:L-glutamate N-acetyltransferase, EC 2.3.1.35
   L-Glutamate + N-Acetylornithine <=> Ornithine + N-Acetyl-L-glutamate  (cytosol)
   Genes: DEFDS_RS10115

11. L-ornithine ammonia-lyase (cyclizing; L-proline-forming), EC 4.3.1.12
   Ornithine => NH3 + L-Proline  (cytosol)
   Genes: DEFDS_RS08190

12. N2-Acetyl-L-ornithine amidohydrolase, EC 3.5.1.14, 3.5.1.16
   H2O + N-Acetylornithine <=> Acetate + Ornithine  (cytosol)
   Genes: DEFDS_RS03845

13. Carbamoyl-phosphate:L-ornithine carbamoyltransferase, EC 2.1.3.3
   Ornithine + Carbamoylphosphate => Phosphate + H+ + Citrulline  (cytosol)
   Genes: DEFDS_RS08180

14. L-ornithine carboxy-lyase (putrescine-forming), EC 4.1.1.17
   Ornithine + H+ => CO2 + Putrescine  (cytosol)

15. ATP:N-acetyl-L-glutamate 5-phosphotransferase, EC 2.7.2.8
   ATP + N-Acetyl-L-glutamate <=> ADP + n-acetylglutamyl-phosphate  (cytosol)
   Genes: DEFDS_RS01330

16. N-acetyl-L-glutamate-5-semialdehyde:NADP+ 5-oxidoreductase (phosphrylating), EC 1.2.1.38
   NADPH + H+ + n-acetylglutamyl-phosphate => NADP + Phosphate + 2-Acetamido-5-oxopentanoate  (cytosol)
   Genes: DEFDS_RS01075

17. 4-Guanidinobutanamide amidohydrolase, EC 3.5.1.4
   H2O + 4-Guanidinobutanamide => NH3 + 4-Guanidinobutanoate  (cytosol)
   Genes: DEFDS_RS07040 and DEFDS_RS07785

18. L-arginine carboxy-lyase (agmatine-forming), EC 4.1.1.19
   L-Arginine + H+ => CO2 + Agmatine  (cytosol)
   Genes: DEFDS_RS06475

19. Agmatine amidinohydrolase, EC 3.5.3.11
   H2O + Agmatine => Urea + Putrescine  (cytosol)
   Genes: DEFDS_RS04860

20. trans-4-Hydroxy-L-proline:(acceptor) oxidoreductase, EC 1.5.-.-
   FAD + trans-4-Hydroxy-L-proline <=> FADH2 + 3-Hydroxy-L-1-pyrroline-5-carboxylate  (cytosol)
   Genes: DEFDS_RS05365

21. 4-Aminobutyraldehyde:NAD+ oxidoreductase, EC 1.2.1.3
   H2O + NADP + 4-Aminobutanal => NADPH + 2 H+ + GABA  (cytosol)
   Genes: DEFDS_RS09690

22. 4-aminobutanal:NAD+ 1-oxidoreductase, EC 1.2.1.-, 1.2.1.19, 1.2.1.3
   H2O + NAD + 4-Aminobutanal => NADH + 2 H+ + GABA  (cytosol)
   Genes: DEFDS_RS09690

Genes: DEFDS_RS06960, DEFDS_RS05600, DEFDS_RS10115, DEFDS_RS08190, DEFDS_RS05365, DEFDS_RS08185, DEFDS_RS07040, DEFDS_RS07785, DEFDS_RS06475, DEFDS_RS01330, DEFDS_RS06450, DEFDS_RS03845, DEFDS_RS04860, DEFDS_RS09690, DEFDS_RS06955, DEFDS_RS01075, DEFDS_RS05360, DEFDS_RS08180

Subsystem: Arginine and proline metabolism